One subsystem of AGORA2 Lactobacillus delbrueckii subsp bulgaricus 2038, a genome-scale metabolic model of Lactobacillus delbrueckii subsp bulgaricus 2038, version 2.01: 9 reactions and 15 genes.
Reactions are grouped by the subsystem they have in other AGORA2 strains.

reaction | equation | compartment | EC | gene rule | PMID
Erythrose 4-phosphate dehydrogenase | D-Erythrose 4-phosphate + Water + Nicotinamide adenine dinucleotide <=> 4-Phospho-D-erythronate + 2 proton + Nicotinamide adenine dinucleotide - reduced | cytoplasm | 1.2.1.72 | 353496.3.583.peg | -
Erythronate 4-phosphate (4per) dehydrogenase | 4-Phospho-D-erythronate + Nicotinamide adenine dinucleotide <=> proton + Nicotinamide adenine dinucleotide - reduced + 2-Oxo-3-hydroxy-4-phosphobutanoate | cytoplasm | 1.1.1.290 | 353496.3.1080_4.peg or 353496.3.965_4.peg or 353496.3.966_4.peg | -
O-Phospho-4-hydroxy-L-threonine:2-oxoglutarate aminotransferase | L-glutamate + 2-Oxo-3-hydroxy-4-phosphobutanoate <=> 2-Oxoglutarate + O-Phospho-4-hydroxy-L-threonine | cytoplasm | 2.6.1.52 | 353496.3.967.peg | -
4-Hydroxy-L-threonine synthase | Water + O-Phospho-4-hydroxy-L-threonine => 4-Hydroxy-L-threonine + hydrogenphosphate | cytoplasm | 4.2.3.1 | WP_014565250.1 or LBU_RS07995 | -
Pyridoxamine Kinase | ATP + Pyridoxamine => ADP + proton + Pyridoxamine 5-phosphate | cytoplasm | 2.7.1.35 | LBU_RS00135 or WP_014564446.1 or LBU_RS07990 or WP_003621801.1 | -
Pyridoxamine 5-Phosphate Oxidase | Water + O2 + Pyridoxamine 5-phosphate => Hydrogen peroxide + Ammonium + Pyridoxal 5-phosphate | cytoplasm | 1.4.3.5 | WP_003619518.1 or WP_003620659.1 or LBU_RS07260 | -
Pyridoxal Kinase | ATP + Pyridoxal => ADP + proton + Pyridoxal 5-phosphate | cytoplasm | 2.7.1.35 | 353496.3.27_11.peg | -
Pyridoxine Kinase | ATP + Pyridoxine => ADP + proton + Pyridoxine 5-phosphate | cytoplasm | 2.7.1.35 | WP_014564446.1 or LBU_RS00135 or WP_003621801.1 or LBU_RS07990 | -
pyridoxine 5-phosphate oxidase (anaerboic | Nicotinamide adenine dinucleotide + Pyridoxine 5-phosphate => proton + Nicotinamide adenine dinucleotide - reduced + Pyridoxal 5-phosphate | cytoplasm | 1.4.3.5 | - | -

Genes: WP_014565250.1, LBU_RS07995, 353496.3.583.peg, 353496.3.967.peg, 353496.3.1080_4.peg, 353496.3.965_4.peg, 353496.3.966_4.peg, WP_003619518.1, WP_003620659.1, LBU_RS07260, LBU_RS00135, WP_014564446.1, LBU_RS07990, WP_003621801.1, 353496.3.27_11.peg

Subsystem: Vitamin B6 metabolism